# Cardiolipin Biosynthesis CL(20:3(11Z,14Z,17Z)/18:2(9Z,12Z)/16:1(9Z)/16:0) (SMP0703745)

Organism: Rattus norvegicus
Category: Metabolite Pathway / Metabolic
Propagated by homology from SMP0242693

## Summary
Cardiolipin (CL) is an important component of the inner mitochondrial membrane where it constitutes about 20% of the total lipid composition. It is essential for the optimal function of numerous enzymes that are involved in mitochondrial energy metabolism (Wikipedia). Cardiolipin biosynthesis occurs mainly in the mitochondria, but there also exists an alternative synthesis route for CDP-diacylglycerol that takes place in the endoplasmic reticulum. This second route may supplement this pathway. All membrane-localized enzymes are coloured dark green in the image. First, dihydroxyacetone phosphate (or glycerone phosphate) from glycolysis is used by the cytosolic enzyme glycerol-3-phosphate dehydrogenase [NAD(+)] to synthesize sn-glycerol 3-phosphate. Second, the mitochondrial outer membrane enzyme glycerol-3-phosphate acyltransferase esterifies an acyl-group to the sn-1 position of sn-glycerol 3-phosphate to form 1-acyl-sn-glycerol 3-phosphate (lysophosphatidic acid or LPA). Third, the enzyme 1-acyl-sn-glycerol-3-phosphate acyltransferase converts LPA into phosphatidic acid (PA or 1,2-diacyl-sn-glycerol 3-phosphate) by esterifying an acyl-group to the sn-2 position of the glycerol backbone. PA is then transferred to the inner mitochondrial membrane to continue cardiolipin synthesis. Fourth, magnesium-dependent phosphatidate cytidylyltransferase catalyzes the conversion of PA into CDP-diacylglycerol. Fifth, CDP-diacylglycerol--glycerol-3-phosphate 3-phosphatidyltransferase synthesizes phosphatidylglycerophosphate (PGP). Sixth, phosphatidylglycerophosphatase and protein-tyrosine phosphatase dephosphorylates PGP to form phosphatidylglycerol (PG). Last, cardiolipin synthase catalyzes the synthesis of cardiolipin by transferring a phosphatidyl group from a second CDP-diacylglycerol to PG. It requires a divalent metal cation cofactor.

## References
PMID 15057822, PMID 22673903, PMID 15489334, PMID 15632090